# Flagellar assembly - Burkholderia thailandensis 2003015869
KEGG pathway btha02040
Organism: Burkholderia thailandensis 2003015869 (Prokaryotes > Bacteria > Betaproteobacteria > Burkholderia)
Projected from a reference pathway through KEGG orthologs, so not all of it need apply to this organism.
Class: Cellular Processes > Cell motility

[Genes]
  DR62_1393: flagellar hook-basal body protein FliE [K02408]
  DR62_5082: flagellar hook-basal body protein FliE [K02408]
  DR62_1392: flagellar M-ring protein FliF [K02409]
  DR62_5083: flagellar MS-ring protein [K02409]
  fliG (DR62_1391): flagellar motor switch protein G [K02410]
  fliG (DR62_5084): flagellar motor switch protein G [K02410]
  DR62_5085: flagellar assembly protein FliH [K02411]
  DR62_1389: ATP synthase [K02412; EC 7.4.2.8]
  fliI (DR62_5086): ATP synthase [K02412; EC 7.4.2.8]
  DR62_1388: flagellar export protein FliJ [K02413]
  DR62_1387: flagellar hook-length control protein FliK [K02414]
  DR62_1214: flagellar basal body protein FliL [K02415]
  DR62_5092: flagellar basal body rod protein [K02415]
  fliM (DR62_1215): flagellar motor switch protein FliM [K02416]
  DR62_5080: flagellar motor switch protein FliM [K02416]
  DR62_1216: flagellar motor switch protein FliN [K02417]
  DR62_5079: flagellar motor switch protein FliN [K02417]
  DR62_1217: flagellar biosynthesis protein FliO [K02418]
  fliP (DR62_1218): flagellar biosynthesis protein flip [K02419]
  DR62_5078: flagellar biosynthesis protein flip [K02419]
  DR62_1219: flagellar biosynthetic protein FliQ [K02420]
  DR62_5077: flagellar biosynthesis protein FliQ [K02420]
  DR62_1220: flagellar biosynthesis protein FliR [K02421]
  DR62_5076: flagellar biosynthesis protein FliR [K02421]
  DR62_1057: flagellar biosynthesis protein FlhA [K02400]
  DR62_5074: flagellar biosynthesis protein FlhA [K02400]
  DR62_1058: flagellar biosynthesis protein FlhB [K02401]
  DR62_5075: flagellar biosynthesis protein FlhB [K02401]
  DR62_08080: flagellar basal body P-ring biosynthesis protein FlgA [K02386]
  DR62_1430: flagellar basal body P-ring biosynthesis protein FlgA [K02386]
  flgB (DR62_1431): flagellar basal body rod protein FlgB [K02387]
  DR62_5098: flagellar basal-body rod protein FlgB [K02387]
  flgC (DR62_1432): flagellar basal body rod protein FlgC [K02388]
  DR62_5099: flagellar basal body rod protein FlgC [K02388]
  DR62_1433: flagellar basal body rod modification protein FlgD [K02389]
  DR62_5100: flagellar basal body rod modification protein FlgD [K02389]
  flgE (DR62_1434): flagellar hook protein FlgE [K02390]
  DR62_5101: flagellar hook protein FlgE [K02390]
  flgF (DR62_1435): flagellar basal body rod protein FlgF [K02391]
  DR62_5102: flagellar basal body rod protein FlgF [K02391]
  flgG (DR62_1436): flagellar basal body rod protein FlgG [K02392]
  flgG (DR62_5103): flagellar basal body rod protein FlgG [K02392]
  DR62_1437: flagellar L-ring protein FlgH [K02393]
  flgH (DR62_5104): flagellar basal body L-ring protein [K02393]
  DR62_1438: flagellar P-ring protein FlgI [K02394]
  DR62_5105: flagellar P-ring protein FlgI [K02394]
  flgJ (DR62_1439): flagellar rod assembly protein FlgJ [K02395]
  DR62_5097: glucosaminidase [K02395]
  DR62_5106: peptidoglycan hydrolase [K02395]
  flgK (DR62_1441): flagellar hook protein FlgK [K02396]
  DR62_5107: flagellar hook protein FlgK [K02396]
  flgL (DR62_1442): flagellar hook protein FlgL [K02397]
  DR62_5108: flagellar hook protein FlgL [K02397]
  DR62_1083: flagellin [K02406]
  DR62_5063: flagellin [K02406]
  DR62_1084: flagellar hook protein FliD [K02407]
  DR62_3994: flagellar hook protein FliD [K02407]
  DR62_5088: flagellar cap protein FliD [K02407]
  DR62_1394: flagellar biosynthesis protein FliS [K02422]
  DR62_5089: flagellar biosynthesis protein FliS [K02422]
  DR62_1085: flagellar protein FliT [K02423]
  DR62_1395: flagellar biosynthesis protein FliT [K02423]
  DR62_1073: flagellar motor protein MotA [K02556]
  DR62_5064: chemotaxis protein [K02556]
  DR62_1072: flagellar motor protein MotB [K02557]
  DR62_5065: histidine kinase [K02557]
  DR62_1429: flagellar biosynthesis anti-sigma factor FlgM [K02398]
  DR62_5094: hypothetical protein [K02398]
  DR62_1428: flagellar biosynthesis protein FlgN [K02399]
  DR62_5095: flagellar biosynthesis protein FliR [K02399]
  DR62_2727: cysteine ABC transporter substrate-binding protein [K02424]
  DR62_320: cysteine ABC transporter substrate-binding protein [K02424]
  DR62_1299: RNA polymerase sigma factor [K03086]
  DR62_5539: RNA polymerase sigma factor RpoD [K03086]
  DR62_1075: transcriptional regulator [K02403]
  DR62_498: transcriptional regulator [K02403]
  DR62_1074: transcriptional regulator [K02402]
  DR62_1680: RNA polymerase subunit sigma-54 [K03092]
  DR62_1054: RNA polymerase sigma70 [K02405]
  DR62_5093: flagellar biosynthesis sigma factor [K02405]
